2047.689 (emmamglass/Bacterial_Pathogens_GENRE_Database): Pyruvate metabolism
Organism: Rothia dentocariosa
9 reactions and 12 genes.
The model file names no subsystems; reactions are grouped by the subsystem or pathway that their identifiers have in BiGG, VMH, KEGG or MetaCyc, so a group may be only a fragment of its pathway.
The model names genes by KEGG entries, such as bme:BMEI0164. These are probably homologs, not this organism's own genes.

reaction | equation | compartment | EC | gene rule | PMID
rxn38132_c: (R)-S-Lactoylglutathione methylglyoxal-lyase (isomerizing) | (R)-S-Lactoylglutathione <-> GSH + 2-Oxopropanal | cytosol | 4.4.1.5 | bme:BMEI0164 or bme:BMEII0415 or fte:Fluta_2623 | -
rxn33079_c: Glyoxalase Ii | H2O + (R)-S-Lactoylglutathione <-> D-Lactate + GSH + H+ | cytosol | 3.1.2.6 | plv:ERIC2_c19000 or toc:Toce_1362 or xne:XNC1_3707 | -
rxn35452_c: L-Lactate Dehydrogenase (Ferricytochrome) | L-Lactate + 2 Cytochrome c3+ <-> Pyruvate + 2 H+ + 2 Cytochrome c2+ | cytosol | 1.1.2.3 | rdn:HMPREF0733_11294 | -
rxn33266_c: ATP:pyruvate, water phosphotransferase | H2O + ATP + Pyruvate -> Phosphate + AMP + Phosphoenolpyruvate + 3 H+ | cytosol | 2.7.9.2 | bsu:BSU35190 | -
rxn01667_c: NTP:pyruvate O2-phosphotransferase | NTP + Pyruvate <-> NDP + Phosphoenolpyruvate + H+ | cytosol | 2.7.1.40 | rdn:HMPREF0733_11827 | -
rxn00935_c: (S)-Malate:(acceptor) oxidoreductase | FAD + L-Malate <-> Oxaloacetate + FADH2 | cytosol | 1.1.5.4 | rdn:HMPREF0733_12206 | -
rxn34196_c: Acylphosphatase | H2O + Acetylphosphate -> Phosphate + Acetate + H+ | cytosol | 3.6.1.7 | rdn:HMPREF0733_11146 | -
rxn32413_c: ATP:acetate adenylyltransferase | ATP + Acetate -> Acetyl adenylate + PPi | cytosol | 6.2.1.1 | rdn:HMPREF0733_11149 | -
rxn33484_c: Acetyl Adenylate:Coa Acetyltransferase | CoA + Acetyl adenylate <-> AMP + Acetyl-CoA + H+ | cytosol | 6.2.1.1 | rdn:HMPREF0733_11149 | -